# Cardiolipin Biosynthesis CL(16:0/17:0/i-17:0/i-22:0) (SMP0223932)

Organism: Homo sapiens
Category: Metabolite Pathway / Metabolic

## Description
Cardiolipin (CL) is an important component of the inner mitochondrial membrane where it constitutes about 20% of the total lipid composition. It is essential for the optimal function of numerous enzymes that are involved in mitochondrial energy metabolism (Wikipedia). Cardiolipin biosynthesis occurs mainly in the mitochondria, but there also exists an alternative synthesis route for CDP-diacylglycerol that takes place in the endoplasmic reticulum. This second route may supplement this pathway. All membrane-localized enzymes are coloured dark green in the image. First, dihydroxyacetone phosphate (or glycerone phosphate) from glycolysis is used by the cytosolic enzyme glycerol-3-phosphate dehydrogenase [NAD(+)] to synthesize sn-glycerol 3-phosphate. Second, the mitochondrial outer membrane enzyme glycerol-3-phosphate acyltransferase esterifies an acyl-group to the sn-1 position of sn-glycerol 3-phosphate to form 1-acyl-sn-glycerol 3-phosphate (lysophosphatidic acid or LPA). Third, the enzyme 1-acyl-sn-glycerol-3-phosphate acyltransferase converts LPA into phosphatidic acid (PA or 1,2-diacyl-sn-glycerol 3-phosphate) by esterifying an acyl-group to the sn-2 position of the glycerol backbone. PA is then transferred to the inner mitochondrial membrane to continue cardiolipin synthesis. Fourth, magnesium-dependent phosphatidate cytidylyltransferase catalyzes the conversion of PA into CDP-diacylglycerol. Fifth, CDP-diacylglycerol--glycerol-3-phosphate 3-phosphatidyltransferase synthesizes phosphatidylglycerophosphate (PGP). Sixth, phosphatidylglycerophosphatase and protein-tyrosine phosphatase dephosphorylates PGP to form phosphatidylglycerol (PG). Last, cardiolipin synthase catalyzes the synthesis of cardiolipin by transferring a phosphatidyl group from a second CDP-diacylglycerol to PG. It requires a divalent metal cation cofactor.

## Proteins
Glycerol-3-phosphate dehydrogenase [NAD(+)], cytoplasmic (GPD1, P21695); 1-Acyl-sn-glycerol-3-phosphate acyltransferase epsilon (AGPAT5, Q9NUQ2); Phosphatidate cytidylyltransferase 2 (CDS2, O95674); CDP-diacylglycerol--glycerol-3-phosphate 3-phosphatidyltransferase, mitochondrial (PGS1, Q32NB8); Phosphatidylglycerophosphatase and protein-tyrosine phosphatase 1 (PTPMT1, Q8WUK0); Cardiolipin synthase (CRLS1, Q9UJA2); Glycerol-3-phosphate acyltransferase

## Genes in the diagram
GPAM

## Metabolites
CDP-DG(i-17:0/i-22:0); Coenzyme A; Cytidine monophosphate; Cytidine triphosphate; Dihydroxyacetone phosphate; Glycerol 3-phosphate; Heptadecanoyl-CoA; Hydrogen Ion; LysoPA(16:0/0:0); NAD; NADH; PG(16:0/16:0); PGP(16:0/17:0); Phosphate; Pyrophosphate; Water

## Reactions among these elements
1. Dihydroxyacetone phosphate + NADH => Glycerol 3-phosphate + NAD; enzyme: Glycerol-3-phosphate dehydrogenase [NAD(+)], cytoplasmic (GPD1)

## References
PMID 16678169, PMID 21173190, PMID 22409430, PMID 16460752, PMID 24549054, PMID 7772607, PMID 14702039, PMID 17974005